Fatty acid oxidation in Escherichia coli STEC 7v
Subsystem of AGORA2 Escherichia coli STEC 7v, a genome-scale metabolic model of Escherichia coli STEC 7v, version 2.01. It holds 10 reactions and 8 genes.

1. acetyl-CoA C-acyltransferase (butanoyl-CoA) (r) (ACACT2r), EC 2.3.1.16
   Acetyl-CoA + Butanoyl-CoA <-> 3-Oxohexanoyl-CoA + Coenzyme A  (cytosol)
   Genes: (ECSTEC7V_RS14000 or ECSTEC7V_RS22765 or ECSTEC7V_RS13420) or (ECSTEC7V_RS22765 or ECSTEC7V_RS14000 or ECSTEC7V_RS13420 or ECSTEC7V_RS17245)

2. acetyl-CoA C-acyltransferase (hexanoyl-CoA) (r) (ACACT3r), EC 2.3.1.16
   Acetyl-CoA + Hexanoyl-CoA (n-C6:0CoA) <-> 3-Oxooctanoyl-CoA + Coenzyme A  (cytosol)
   Genes: ECSTEC7V_RS13420 or ECSTEC7V_RS22765 or ECSTEC7V_RS14000

3. acetyl-CoA C-acyltransferase (octanoyl-CoA) (r) (ACACT4r), EC 2.3.1.16
   Acetyl-CoA + Octanoyl-CoA (n-C8:0CoA) <-> 3-Oxodecanoyl-CoA + Coenzyme A  (cytosol)
   Genes: ECSTEC7V_RS22765 or ECSTEC7V_RS14000 or ECSTEC7V_RS13420

4. acetyl-CoA C-acyltransferase (decanoyl-CoA) (r) (ACACT5r), EC 2.3.1.16
   Acetyl-CoA + Decanoyl-CoA (n-C10:0CoA) <-> 3-Oxododecanoyl-CoA + Coenzyme A  (cytosol)
   Genes: ECSTEC7V_RS22765 or ECSTEC7V_RS14000 or ECSTEC7V_RS13420

5. acetyl-CoA C-acyltransferase (dodecanoyl-CoA) (r) (ACACT6r), EC 2.3.1.16
   Acetyl-CoA + Dodecanoyl-CoA (n-C12:0CoA) <-> 3-Oxotetradecanoyl-CoA + Coenzyme A  (cytosol)
   Genes: ECSTEC7V_RS14000 or ECSTEC7V_RS22765 or ECSTEC7V_RS13420

6. acetyl-CoA C-acyltransferase (tetradecanoyl-CoA) (r) (ACACT7r), EC 2.3.1.16
   Acetyl-CoA + Tetradecanoyl-CoA (n-C14:0CoA) <-> 3-oxopalmitoyl-CoA(4-) + Coenzyme A  (cytosol)
   Genes: ECSTEC7V_RS14000 or ECSTEC7V_RS22765 or ECSTEC7V_RS13420

7. Acetyl Coenzyme A Acp Transacylase (ACOATA), EC 2.3.1.38
   acyl carrier protein + Acetyl-CoA <-> Acetyl-ACP + Coenzyme A  (cytosol)
   Genes: ECSTEC7V_RS09055 and ECSTEC7V_RS09035

8. Butyrobetainyl-CoA conversion to crotonobetainyl-CoA (BBTCOAOX)
   gamma-butyrobetainyl-CoA + Nicotinamide adenine dinucleotide <-> crotonobetainyl-CoA + proton + Nicotinamide adenine dinucleotide - reduced  (cytosol)

9. crotonobetainyl-CoA: carnitine CoA transferase (CRNCBCT), EC 2.8.3.21
   L-Carnitine + crotonobetainyl-CoA <-> L-Carnitinyl-CoA + crotonobetaine  (cytosol)
   Genes: ECSTEC7V_RS00325

10. Malonyl Coenzyme A-Acp Transacylase (MCOATA), EC 2.3.1.85
   acyl carrier protein + Malonyl-CoA <-> Coenzyme A + Malonyl-[acyl-carrier protein]  (cytosol)
   Genes: ECSTEC7V_RS09040

Genes: ECSTEC7V_RS14000, ECSTEC7V_RS22765, ECSTEC7V_RS13420, ECSTEC7V_RS17245, ECSTEC7V_RS09055, ECSTEC7V_RS09035, ECSTEC7V_RS00325, ECSTEC7V_RS09040